One subsystem of SRR9205694.asm1 (Gibbons-Lab/2021_microbiome_course_data), a genome-scale metabolic model of an organism or community that the file does not name: 5 reactions and 5 genes.
The model file names no subsystems; reactions are grouped by the subsystem or pathway that their identifiers have in BiGG, VMH, KEGG or MetaCyc, so a group may be only a fragment of its pathway.

- ATP + CoA + Hexadecanoate (n-C16:0) -> AMP + Palmitoyl-CoA (n-C16:0CoA) + Diphosphate in the cytosol. Fatty acid  CoA ligase  hexadecanoate (EC 6.2.1.3), encoded by k141_19_50 or k141_35_494 or k141_44_73 or k141_49_59 or k141_62_32. Rhea 30751, 30752; KEGG R01280; MetaNetX MNXR99153.
- ATP + CoA + Hexadecenoate (n-C16:1) -> AMP + Hexadecenoyl-CoA (n-C16:1CoA) + Diphosphate in the cytosol. Fatty acid  CoA ligase  hexadecenoate, encoded by k141_19_50 or k141_35_494 or k141_44_73 or k141_49_59 or k141_62_32. MetaNetX MNXR99156.
- ATP + CoA + Octadecanoate (n-C18:0) -> AMP + Diphosphate + Stearoyl-CoA (n-C18:0CoA) in the cytosol. Fatty acid  CoA ligase  octadecanoate (EC 6.2.1.3), encoded by k141_35_494 or k141_44_73 or k141_49_59 or k141_62_32. Rhea 33615, 33616; MetaNetX MNXR99164.
- ATP + CoA + Octadecenoate (n-C18:1) -> AMP + Octadecenoyl-CoA (n-C18:1CoA) + Diphosphate in the cytosol. Fatty acid  CoA ligase  octadecenoate, encoded by k141_19_50 or k141_35_494 or k141_44_73 or k141_49_59 or k141_62_32. MetaNetX MNXR99168.
- ATP + CoA + Octanoate (n-C8:0) -> AMP + Octanoyl-CoA (n-C8:0CoA) + Diphosphate in the cytosol. Fatty-acid--CoA ligase (octanoate) (EC 6.2.1.3), encoded by k141_35_494 or k141_44_73 or k141_49_59. Rhea 33631, 33632; MetaNetX MNXR99205.

Subsystem: Fatty acid activation